One subsystem of 2026098.4 (emmamglass/bacterialvaginosis_interactions), a genome-scale metabolic model of Bifidobacteriaceae bacterium NR026: 17 reactions and 21 genes.
The model file names no subsystems; reactions are grouped by the subsystem or pathway that their identifiers have in BiGG, VMH, KEGG or MetaCyc, so a group may be only a fragment of its pathway.
Identifiers like bths:CNY62_11350 are KEGG genes, often of other species, which seem to stand in for this genome's matching genes.

1. 2-Phospho-D-glycerate 2,3-phosphomutase, EC 5.4.2.1, 5.4.2.11, 5.4.2.12
   3-Phosphoglycerate <=> 2-Phospho-D-glycerate  (cytosol)
   Genes: bths:CNY62_11350 or mib:UY43_C0001G0586 or bcho:BcFMB_06125 or roa:Pd630_LPD07389 or gvg:HMPREF0421_20538

2. 14-3-2-protein, EC 4.2.1.11
   2-Phospho-D-glycerate <=> H2O + Phosphoenolpyruvate  (cytosol)
   Genes: gvg:HMPREF0421_20718

3. ATP:pyruvate 2-O-phosphotransferase, EC 2.7.1.40
   ADP + Phosphoenolpyruvate + H+ <=> ATP + Pyruvate  (cytosol)
   Genes: gvg:HMPREF0421_20976

4. (S)-Lactate:NAD+ oxidoreductase, EC 1.1.1.27
   L-Lactate + NAD <=> NADH + Pyruvate + H+  (cytosol)
   Genes: gva:HMPREF0424_0663 or gvg:HMPREF0421_20527

5. pyruvate dehydrogenase E1 component alpha subunit, EC 1.2.4.1, 2.2.1.6, 4.1.1.1
   Pyruvate + TPP + H+ => CO2 + 2-Hydroxyethyl-ThPP  (cytosol)
   Genes: gvg:HMPREF0421_20896

6. ALCOHOL-DEHYDROG-RXN, EC 1.1.1.1, 1.1.1.71
   Ethanol + NAD <=> NADH + H+ + Acetaldehyde  (cytosol)
   Genes: gvh:HMPREF9231_0240

7. Phosphoglucomutase, EC 5.4.2.2, 5.4.2.5
   Glucose-1-phosphate <=> D-glucose-6-phosphate  (cytosol)
   Genes: stur:STURON_00823 or gva:HMPREF0424_0298

8. Glucose-6-Phosphate Isomerase, EC 5.1.3.15, 5.3.1.9
   D-glucose-6-phosphate <=> beta-D-Glucose 6-phosphate  (cytosol)
   Genes: gvg:HMPREF0421_21223

9. Glucokinase, EC 2.7.1.1, 2.7.1.2
   ATP + beta-D-Glucose <=> ADP + H+ + beta-D-Glucose 6-phosphate  (cytosol)
   Genes: gvg:HMPREF0421_20174

10. Glucose-6-Phosphate Isomerase, EC 5.3.1.9
   beta-D-Glucose 6-phosphate <=> D-fructose-6-phosphate  (cytosol)
   Genes: gvg:HMPREF0421_21223

11. 1,6-Diphosphofructose aldolase, EC 4.1.2.13
   1,6-di-O-phosphonato-beta-D-fructofuranose <=> Glycerone-phosphate + Glyceraldehyde3-phosphate  (cytosol)
   Genes: gvg:HMPREF0421_20056

12. Triosephosphate Isomerase, EC 5.3.1.1
   Glyceraldehyde3-phosphate <=> Glycerone-phosphate  (cytosol)
   Genes: gvg:HMPREF0421_20768

13. 3-phosphoglyceraldehyde dehydrogenase, EC 1.2.1.12, 1.2.1.59
   NAD + Phosphate + Glyceraldehyde3-phosphate <=> NADH + H+ + 1,3-Bisphospho-D-glycerate  (cytosol)
   Genes: gvg:HMPREF0421_21168

14. 3-PGK, EC 2.7.2.3
   ATP + 3-Phosphoglycerate <=> 1,3-Bisphospho-D-glycerate + ADP  (cytosol)
   Genes: gvg:HMPREF0421_20767 or dsd:GD606_04755

15. Alpha-D-Glucose-1-Phosphate Phosphohydrolase, EC 3.1.3.10
   H2O + Glucose-1-phosphate => Phosphate + ALPHA-D-GLUCOSE  (cytosol)
   Genes: gvh:HMPREF9231_1023

16. ATP:alpha-D-glucose 6-phosphotransferase, EC 2.7.1.1, 2.7.1.2
   ATP + ALPHA-D-GLUCOSE <=> ADP + H+ + 6-O-phosphonato-alpha-D-glucopyranose  (cytosol)
   Genes: gvg:HMPREF0421_20174

17. RXN-6182, EC 5.3.1.9
   6-O-phosphonato-alpha-D-glucopyranose <=> 6-O-phosphonato-beta-D-fructofuranose  (cytosol)
   Genes: gvg:HMPREF0421_21223

Subsystem: Glycolysis / Gluconeogenesis